MLST in Thermotoga maritima MSB8
Subsystem of Thermotoga maritima MSB8 SEED model (ModelSEED/ProjectNotebooks), a genome-scale metabolic model of Thermotoga maritima MSB8. It holds 4 reactions and 3 genes.

1. Acetyl-CoA:orthophosphate acetyltransferase (rxn00173), EC 2.3.1.8
   Phosphate + Acetyl-CoA + H+ <-> CoA + Acetylphosphate  (cytosol)
   Genes: peg.1120

2. ATP:(d)GMP phosphotransferase (rxn01509), EC 2.7.4.8
   ATP + dGMP <-> ADP + dGDP  (cytosol)
   Genes: peg.1673

3. ATP:(d)GMP phosphotransferase (rxn00239), EC 2.7.4.8
   ATP + GMP <-> ADP + GDP  (cytosol)
   Genes: peg.1673

4. D-Glyceraldehyde-3-phosphate ketol-isomerase (rxn00747), EC 5.3.1.1
   Glyceraldehyde3-phosphate <-> Glycerone-phosphate  (cytosol)
   Genes: peg.682

Genes: peg.1120, peg.1673, peg.682